One subsystem of 190146.13 (emmamglass/ProbioticsAndWomensHealth), a genome-scale metabolic model of Actinotignum urinale: 4 reactions and 1 gene.
The model file names no subsystems; reactions are grouped by the subsystem or pathway that their identifiers have in BiGG, VMH, KEGG or MetaCyc, so a group may be only a fragment of its pathway.
Gene identifiers with a prefix, such as sphm:G432_04655, appear to be sequence matches in KEGG and can belong to other species.

1. limonene,NADPH:oxygen oxidoreductase, EC 1.14.13.107
   (+)-Limonene + NADPH + O2 + H+ -> Limonene oxide + H2O + NADP  (cytosol)
   Genes: sphm:G432_04655

2. (S)-limonene,NADH:oxygen oxidoreductase, EC 1.14.13.107
   Limonene + NADH + O2 + H+ -> (4S)-Limonene-1,2-epoxide + H2O + NAD  (cytosol)
   Genes: sphm:G432_04655

3. Limonene 1,2-Monooxygenase, EC 1.14.13.107
   NADH + O2 + H+ + (+)-Limonene -> H2O + NAD + Limonene oxide  (cytosol)
   Genes: sphm:G432_04655

4. (S)-limonene,NADPH:oxygen oxidoreductase, EC 1.14.13.107
   NADPH + O2 + H+ + Limonene -> H2O + NADP + (4S)-Limonene-1,2-epoxide  (cytosol)
   Genes: sphm:G432_04655

Subsystem: Limonene and pinene degradation